One subsystem of model_alt (HerbertYao/algal-pcFBA), a genome-scale metabolic model of Chlamydomonas reinhardtii: 4466 reactions (part 3 of 6).

reaction | equation | compartment | EC | gene rule | PMID
EX_protein_Cre06.g267200 | -> protein_Cre06.g267200 + 0.0134382 proteinWC | cytosol | - | - | -
EX_protein_Cre06.g278188 | -> protein_Cre06.g278188 + 0.0102687 proteinWC | cytosol | - | - | -
EX_protein_Cre06.g293850 | -> protein_Cre06.g293850 + 0.0311487 proteinWC | cytosol | - | - | -
EX_protein_Cre07.g327400 | -> protein_Cre07.g327400 + 0.0321201 proteinWC | cytosol | - | - | -
EX_protein_Cre07.g333900 | -> protein_Cre07.g333900 + 0.0125097 proteinWC | cytosol | - | - | -
EX_protein_Cre08.g378900 | -> protein_Cre08.g378900 + 0.0301643 proteinWC | cytosol | - | - | -
EX_protein_Cre09.g402552 | -> protein_Cre09.g402552 + 0.0242245 proteinWC | cytosol | - | - | -
EX_protein_Cre09.g405850 | -> protein_Cre09.g405850 + 0.0525723 proteinWC | cytosol | - | - | -
EX_protein_Cre10.g422600 | -> protein_Cre10.g422600 + 0.0521968 proteinWC | cytosol | - | - | -
EX_protein_Cre10.g434450 | -> protein_Cre10.g434450 + 0.0436251 proteinWC | cytosol | - | - | -
EX_protein_Cre10.g450400 | -> protein_Cre10.g450400 + 0.0305899 proteinWC | cytosol | - | - | -
EX_protein_Cre11.g467767 | -> protein_Cre11.g467767 + 0.0179998 proteinWC | cytosol | - | - | -
EX_protein_Cre12.g492300 | -> protein_Cre12.g492300 + 0.0181099 proteinWC | cytosol | - | - | -
EX_protein_Cre12.g496750 | -> protein_Cre12.g496750 + 0.0264779 proteinWC | cytosol | - | - | -
EX_protein_Cre12.g511200 | -> protein_Cre12.g511200 + 0.00954082 proteinWC | cytosol | - | - | -
EX_protein_Cre12.g535950 | -> protein_Cre12.g535950 + 0.0783057 proteinWC | cytosol | - | - | -
EX_protein_Cre12.g555250 | -> protein_Cre12.g555250 + 0.0160945 proteinWC | cytosol | - | - | -
EX_protein_Cre13.g568800 | -> protein_Cre13.g568800 + 0.0179414 proteinWC | cytosol | - | - | -
EX_protein_Cre16.g664600 | -> protein_Cre16.g664600 + 0.0163616 proteinWC | cytosol | - | - | -
EX_protein_Cre16.g679500 | -> protein_Cre16.g679500 + 0.0109918 proteinWC | cytosol | - | - | -
EX_protein_Cre16.g671000 | -> protein_Cre16.g671000 + 0.0549121 proteinWC | cytosol | - | - | -
EX_protein_Cre16.g691552 | -> protein_Cre16.g691552 + 0.0579427 proteinWC | cytosol | - | - | -
EX_protein_Cre05.g232200 | -> protein_Cre05.g232200 + 0.0772536 proteinWC | cytosol | - | - | -
EX_protein_Cre19.g750547 | -> protein_Cre19.g750547 + 0.0682789 proteinWC | cytosol | - | - | -
EX_protein_Cre12.g508550 | -> protein_Cre12.g508550 + 0.0607392 proteinWC | cytosol | - | - | -
EX_protein_Cre01.g018500 | -> protein_Cre01.g018500 + 0.074221 proteinWC | cytosol | - | - | -
EX_protein_Cre07.g323750 | -> protein_Cre07.g323750 + 0.0312365 proteinWC | cytosol | - | - | -
EX_protein_Cre13.g590550 | -> protein_Cre13.g590550 + 0.0515934 proteinWC | cytosol | - | - | -
EX_protein_Cre05.g245900 | -> protein_Cre05.g245900 + 0.0424985 proteinWC | cytosol | - | - | -
EX_protein_Cre10.g458050 | -> protein_Cre10.g458050 + 0.0653025 proteinWC | cytosol | - | - | -
EX_protein_Cre03.g163350 | -> protein_Cre03.g163350 + 0.0685509 proteinWC | cytosol | - | - | -
EX_protein_Cre10.g436150 | -> protein_Cre10.g436150 + 0.0241692 proteinWC | cytosol | - | - | -
EX_protein_Cre13.g586250 | -> protein_Cre13.g586250 + 0.0200785 proteinWC | cytosol | - | - | -
EX_protein_Cre13.g572500 | -> protein_Cre13.g572500 + 0.0454189 proteinWC | cytosol | - | - | -
EX_protein_Cre13.g591400 | -> protein_Cre13.g591400 + 0.121566 proteinWC | cytosol | - | - | -
EX_protein_Cre10.g423450 | -> protein_Cre10.g423450 + 0.0359505 proteinWC | cytosol | - | - | -
EX_protein_Cre03.g206600 | -> protein_Cre03.g206600 + 0.0641854 proteinWC | cytosol | - | - | -
EX_protein_Cre10.g434750 | -> protein_Cre10.g434750 + 0.0601717 proteinWC | cytosol | - | - | -
EX_protein_Cre01.g048050 | -> protein_Cre01.g048050 + 0.0409222 proteinWC | cytosol | - | - | -
EX_protein_Cre07.g321100 | -> protein_Cre07.g321100 + 0.051299 proteinWC | cytosol | - | - | -
EX_protein_Cre08.g378850 | -> protein_Cre08.g378850 + 0.0442493 proteinWC | cytosol | - | - | -
EX_protein_Cre09.g394550 | -> protein_Cre09.g394550 + 0.0384634 proteinWC | cytosol | - | - | -
EX_protein_Cre01.g032650 | -> protein_Cre01.g032650 + 0.0424073 proteinWC | cytosol | - | - | -
EX_protein_Cre14.g630847 | -> protein_Cre14.g630847 + 0.0417917 proteinWC | cytosol | - | - | -
EX_protein_Cre10.g424500 | -> protein_Cre10.g424500 + 0.0311168 proteinWC | cytosol | - | - | -
EX_protein_Cre17.g725550 | -> protein_Cre17.g725550 + 0.0549157 proteinWC | cytosol | - | - | -
EX_protein_Cre08.g378150 | -> protein_Cre08.g378150 + 0.0663672 proteinWC | cytosol | - | - | -
EX_protein_Cre08.g385750 | -> protein_Cre08.g385750 + 0.0239379 proteinWC | cytosol | - | - | -
EX_protein_Cre12.g526800 | -> protein_Cre12.g526800 + 0.0609828 proteinWC | cytosol | - | - | -
EX_protein_Cre12.g511900 | -> protein_Cre12.g511900 + 0.0283818 proteinWC | cytosol | - | - | -
EX_protein_Cre03.g187450 | -> protein_Cre03.g187450 + 0.0287999 proteinWC | cytosol | - | - | -
EX_protein_Cre02.g080200 | -> protein_Cre02.g080200 + 0.0776071 proteinWC | cytosol | - | - | -
EX_protein_Cre02.g116450 | -> protein_Cre02.g116450 + 0.0270092 proteinWC | cytosol | - | - | -
EX_protein_Cre03.g155200 | -> protein_Cre03.g155200 + 0.0373309 proteinWC | cytosol | - | - | -
EX_protein_Cre08.g380201 | -> protein_Cre08.g380201 + 0.0592323 proteinWC | cytosol | - | - | -
EX_protein_Cre12.g519000 | -> protein_Cre12.g519000 + 0.0273437 proteinWC | cytosol | - | - | -
EX_protein_Cre03.g181300 | -> protein_Cre03.g181300 + 0.0537778 proteinWC | cytosol | - | - | -
EX_protein_Cre10.g429150 | -> protein_Cre10.g429150 + 0.036029 proteinWC | cytosol | - | - | -
EX_protein_Cre06.g306601 | -> protein_Cre06.g306601 + 0.0665244 proteinWC | cytosol | - | - | -
EX_protein_Cre03.g145747 | -> protein_Cre03.g145747 + 0.0438395 proteinWC | cytosol | - | - | -
EX_protein_Cre08.g368950 | -> protein_Cre08.g368950 + 0.0513479 proteinWC | cytosol | - | - | -
EX_protein_Cre17.g726750 | -> protein_Cre17.g726750 + 0.0557092 proteinWC | cytosol | - | - | -
EX_protein_Cre03.g161400 | -> protein_Cre03.g161400 + 0.048522 proteinWC | cytosol | - | - | -
EX_protein_Cre12.g528700 | -> protein_Cre12.g528700 + 0.0309743 proteinWC | cytosol | - | - | -
EX_protein_Cre13.g602350 | -> protein_Cre13.g602350 + 0.0368771 proteinWC | cytosol | - | - | -
EX_protein_Cre02.g079600 | -> protein_Cre02.g079600 + 0.0488279 proteinWC | cytosol | - | - | -
EX_protein_Cre09.g389430 | -> protein_Cre09.g389430 + 0.0557962 proteinWC | cytosol | - | - | -
EX_protein_Cre13.g603900 | -> protein_Cre13.g603900 + 0.0685537 proteinWC | cytosol | - | - | -
EX_protein_Cre06.g261800 | -> protein_Cre06.g261800 + 0.0404726 proteinWC | cytosol | - | - | -
EX_protein_Cre10.g436350 | -> protein_Cre10.g436350 + 0.0365308 proteinWC | cytosol | - | - | -
EX_protein_Cre16.g659850 | -> protein_Cre16.g659850 + 0.027434 proteinWC | cytosol | - | - | -
EX_protein_Cre05.g238322 | -> protein_Cre05.g238322 + 0.0448759 proteinWC | cytosol | - | - | -
EX_protein_Cre12.g522350 | -> protein_Cre12.g522350 + 0.0451605 proteinWC | cytosol | - | - | -
EX_protein_Cre03.g145727 | -> protein_Cre03.g145727 + 0.0435036 proteinWC | cytosol | - | - | -
EX_protein_Cre13.g606050 | -> protein_Cre13.g606050 + 0.0527715 proteinWC | cytosol | - | - | -
EX_protein_Cre06.g278350 | -> protein_Cre06.g278350 + 0.0447466 proteinWC | cytosol | - | - | -
EX_protein_ChreCp023 | -> protein_ChreCp023 + 0.0153629 proteinWC | cytosol | - | - | -
EX_protein_ChreCp050 | -> protein_ChreCp050 + 0.054715 proteinWC | cytosol | - | - | -
EX_protein_ChreCp053 | -> protein_ChreCp053 + 0.00808672 proteinWC | cytosol | - | - | -
EX_protein_ChreCp054 | -> protein_ChreCp054 + 0.0200511 proteinWC | cytosol | - | - | -
EX_protein_ChreCp058 | -> protein_ChreCp058 + 0.0531261 proteinWC | cytosol | - | - | -
EX_protein_ChreCp062 | -> protein_ChreCp062 + 0.0261679 proteinWC | cytosol | - | - | -
EX_protein_Cre06.g259900 | -> protein_Cre06.g259900 + 0.0387339 proteinWC | cytosol | - | - | -
EX_protein_Cre11.g467569 | -> protein_Cre11.g467569 + 0.0239785 proteinWC | cytosol | - | - | -
EX_protein_Cre11.g481450 | -> protein_Cre11.g481450 + 0.0224638 proteinWC | cytosol | - | - | -
EX_protein_ChreCp001 | -> protein_ChreCp001 + 0.0342703 proteinWC | cytosol | - | - | -
EX_protein_ChreCp002 | -> protein_ChreCp002 + 0.0174308 proteinWC | cytosol | - | - | -
EX_protein_ChreCp008 | -> protein_ChreCp008 + 0.0241487 proteinWC | cytosol | - | - | -
EX_protein_ChreCp045 | -> protein_ChreCp045 + 0.00398132 proteinWC | cytosol | - | - | -
EX_protein_ChreCp068 | -> protein_ChreCp068 + 0.00343422 proteinWC | cytosol | - | - | -
EX_protein_Cre03.g182551 | -> protein_Cre03.g182551 + 0.0148645 proteinWC | cytosol | - | - | -
EX_protein_Cre11.g467689 | -> protein_Cre11.g467689 + 0.0215104 proteinWC | cytosol | - | - | -
EX_protein_Cre12.g546150 | -> protein_Cre12.g546150 + 0.00999022 proteinWC | cytosol | - | - | -
EX_protein_Cre12.g558900 | -> protein_Cre12.g558900 + 0.0202334 proteinWC | cytosol | - | - | -
EX_protein_Cre16.g650100 | -> protein_Cre16.g650100 + 0.00987752 proteinWC | cytosol | - | - | -
EX_protein_Cre05.g242400 | -> protein_Cre05.g242400 + 0.0148506 proteinWC | cytosol | - | - | -
EX_protein_Cre07.g340200 | -> protein_Cre07.g340200 + 0.0360473 proteinWC | cytosol | - | - | -
EX_protein_Cre11.g476750 | -> protein_Cre11.g476750 + 0.0382401 proteinWC | cytosol | - | - | -
EX_protein_ChreCp019 | -> protein_ChreCp019 + 0.0831094 proteinWC | cytosol | - | - | -
EX_protein_ChreCp048 | -> protein_ChreCp048 + 0.0820563 proteinWC | cytosol | - | - | -
EX_protein_ChreCp061 | -> protein_ChreCp061 + 0.00474542 proteinWC | cytosol | - | - | -
EX_protein_ChreCp067 | -> protein_ChreCp067 + 0.00885352 proteinWC | cytosol | - | - | -
EX_protein_Cre02.g082500 | -> protein_Cre02.g082500 + 0.014793 proteinWC | cytosol | - | - | -
EX_protein_Cre03.g165100 | -> protein_Cre03.g165100 + 0.0105712 proteinWC | cytosol | - | - | -
EX_protein_Cre05.g233950 | -> protein_Cre05.g233950 + 0.0156253 proteinWC | cytosol | - | - | -
EX_protein_Cre05.g238332 | -> protein_Cre05.g238332 + 0.0213272 proteinWC | cytosol | - | - | -
EX_protein_Cre06.g272650 | -> protein_Cre06.g272650 + 0.0259037 proteinWC | cytosol | - | - | -
EX_protein_Cre06.g278213 | -> protein_Cre06.g278213 + 0.0277639 proteinWC | cytosol | - | - | -
EX_protein_Cre06.g283050 | -> protein_Cre06.g283050 + 0.0238836 proteinWC | cytosol | - | - | -
EX_protein_Cre07.g330250 | -> protein_Cre07.g330250 + 0.0141414 proteinWC | cytosol | - | - | -
EX_protein_Cre07.g334550 | -> protein_Cre07.g334550 + 0.0137311 proteinWC | cytosol | - | - | -
EX_protein_Cre07.g344950 | -> protein_Cre07.g344950 + 0.0228287 proteinWC | cytosol | - | - | -
EX_protein_Cre09.g412100 | -> protein_Cre09.g412100 + 0.0240402 proteinWC | cytosol | - | - | -
EX_protein_Cre10.g420350 | -> protein_Cre10.g420350 + 0.0107638 proteinWC | cytosol | - | - | -
EX_protein_Cre10.g425900 | -> protein_Cre10.g425900 + 0.02821 proteinWC | cytosol | - | - | -
EX_protein_Cre10.g452050 | -> protein_Cre10.g452050 + 0.0286828 proteinWC | cytosol | - | - | -
EX_protein_Cre11.g467573 | -> protein_Cre11.g467573 + 0.0288667 proteinWC | cytosol | - | - | -
EX_protein_Cre12.g486300 | -> protein_Cre12.g486300 + 0.0202709 proteinWC | cytosol | - | - | -
EX_protein_Cre12.g508750 | -> protein_Cre12.g508750 + 0.0269035 proteinWC | cytosol | - | - | -
EX_protein_Cre12.g560950 | -> protein_Cre12.g560950 + 0.0132142 proteinWC | cytosol | - | - | -
EX_protein_Cre16.g687900 | -> protein_Cre16.g687900 + 0.0262046 proteinWC | cytosol | - | - | -
EX_protein_Cre17.g724300 | -> protein_Cre17.g724300 + 0.011193 proteinWC | cytosol | - | - | -
EX_protein_ChreCp004 | -> protein_ChreCp004 + 0.00505722 proteinWC | cytosol | - | - | -
EX_protein_ChreCp021 | -> protein_ChreCp021 + 0.0390146 proteinWC | cytosol | - | - | -
EX_protein_ChreCp026 | -> protein_ChreCp026 + 0.00375892 proteinWC | cytosol | - | - | -
EX_protein_ChreCp027 | -> protein_ChreCp027 + 0.00656092 proteinWC | cytosol | - | - | -
EX_protein_ChreCp029 | -> protein_ChreCp029 + 0.00943262 proteinWC | cytosol | - | - | -
EX_protein_ChreCp031 | -> protein_ChreCp031 + 0.00363412 proteinWC | cytosol | - | - | -
EX_protein_ChreCp032 | -> protein_ChreCp032 + 0.0560697 proteinWC | cytosol | - | - | -
EX_protein_ChreCp040 | -> protein_ChreCp040 + 0.00929772 proteinWC | cytosol | - | - | -
EX_protein_ChreCp043 | -> protein_ChreCp043 + 0.00497782 proteinWC | cytosol | - | - | -
EX_protein_ChreCp044 | -> protein_ChreCp044 + 0.00442552 proteinWC | cytosol | - | - | -
EX_protein_ChreCp051 | -> protein_ChreCp051 + 0.00423932 proteinWC | cytosol | - | - | -
EX_protein_ChreCp057 | -> protein_ChreCp057 + 0.0390146 proteinWC | cytosol | - | - | -
EX_protein_ChreCp063 | -> protein_ChreCp063 + 0.00571782 proteinWC | cytosol | - | - | -
EX_protein_ChreCp064 | -> protein_ChreCp064 + 0.0394208 proteinWC | cytosol | - | - | -
EX_protein_ChreCp066 | -> protein_ChreCp066 + 0.050605 proteinWC | cytosol | - | - | -
EX_protein_Cre01.g016600 | -> protein_Cre01.g016600 + 0.0261156 proteinWC | cytosol | - | - | -
EX_protein_Cre01.g016750 | -> protein_Cre01.g016750 + 0.0261296 proteinWC | cytosol | - | - | -
EX_protein_Cre02.g082750 | -> protein_Cre02.g082750 + 0.00987552 proteinWC | cytosol | - | - | -
EX_protein_Cre03.g198850 | -> protein_Cre03.g198850 + 0.0265938 proteinWC | cytosol | - | - | -
EX_protein_Cre05.g243800 | -> protein_Cre05.g243800 + 0.0190735 proteinWC | cytosol | - | - | -
EX_protein_Cre06.g261000 | -> protein_Cre06.g261000 + 0.0151293 proteinWC | cytosol | - | - | -
EX_protein_Cre06.g273700 | -> protein_Cre06.g273700 + 0.0431256 proteinWC | cytosol | - | - | -
EX_protein_Cre06.g280100 | -> protein_Cre06.g280100 + 0.025662 proteinWC | cytosol | - | - | -
EX_protein_Cre06.g283950 | -> protein_Cre06.g283950 + 0.0270862 proteinWC | cytosol | - | - | -
EX_protein_Cre07.g328200 | -> protein_Cre07.g328200 + 0.0330806 proteinWC | cytosol | - | - | -
EX_protein_Cre07.g328250 | -> protein_Cre07.g328250 + 0.185539 proteinWC | cytosol | - | - | -
EX_protein_Cre08.g362900 | -> protein_Cre08.g362900 + 0.029325 proteinWC | cytosol | - | - | -
EX_protein_Cre08.g372450 | -> protein_Cre08.g372450 + 0.0218093 proteinWC | cytosol | - | - | -
EX_protein_Cre09.g389578 | -> protein_Cre09.g389578 + 0.0331662 proteinWC | cytosol | - | - | -
EX_protein_Cre09.g396213 | -> protein_Cre09.g396213 + 0.0305583 proteinWC | cytosol | - | - | -
EX_protein_Cre10.g440450 | -> protein_Cre10.g440450 + 0.0158676 proteinWC | cytosol | - | - | -
EX_protein_Cre10.g452100 | -> protein_Cre10.g452100 + 0.0411634 proteinWC | cytosol | - | - | -
EX_protein_Cre12.g509050 | -> protein_Cre12.g509050 + 0.0235566 proteinWC | cytosol | - | - | -
EX_protein_Cre12.g548400 | -> protein_Cre12.g548400 + 0.0266323 proteinWC | cytosol | - | - | -
EX_protein_Cre12.g550850 | -> protein_Cre12.g550850 + 0.0258814 proteinWC | cytosol | - | - | -
EX_protein_Cre16.g673650 | -> protein_Cre16.g673650 + 0.0306935 proteinWC | cytosol | - | - | -
EX_protein_Cre16.g678851 | -> protein_Cre16.g678851 + 0.0302726 proteinWC | cytosol | - | - | -
EX_protein_Cre17.g720250 | -> protein_Cre17.g720250 + 0.0299173 proteinWC | cytosol | - | - | -
EX_protein_Cre01.g009350 | -> protein_Cre01.g009350 + 0.0465682 proteinWC | cytosol | - | - | -
EX_protein_Cre01.g053300 | -> protein_Cre01.g053300 + 0.0631063 proteinWC | cytosol | - | - | -
EX_protein_Cre01.g035300 | -> protein_Cre01.g035300 + 0.0394506 proteinWC | cytosol | - | - | -
EX_protein_Cre12.g535750 | -> protein_Cre12.g535750 + 0.033089 proteinWC | cytosol | - | - | -
EX_protein_Cre03.g159500 | -> protein_Cre03.g159500 + 0.0781211 proteinWC | cytosol | - | - | -
EX_protein_Cre16.g683371 | -> protein_Cre16.g683371 + 0.0572933 proteinWC | cytosol | - | - | -
EX_protein_Cre01.g043350 | -> protein_Cre01.g043350 + 0.0720578 proteinWC | cytosol | - | - | -
EX_protein_Cre01.g042800 | -> protein_Cre01.g042800 + 0.0445918 proteinWC | cytosol | - | - | -
EX_protein_Cre03.g158000 | -> protein_Cre03.g158000 + 0.0491931 proteinWC | cytosol | - | - | -
EX_protein_Cre12.g525700 | -> protein_Cre12.g525700 + 0.0313041 proteinWC | cytosol | - | - | -
EX_protein_Cre16.g690050 | -> protein_Cre16.g690050 + 0.0336277 proteinWC | cytosol | - | - | -
EX_protein_Cre12.g498550 | -> protein_Cre12.g498550 + 0.0349685 proteinWC | cytosol | - | - | -
EX_protein_Cre02.g113850 | -> protein_Cre02.g113850 + 0.0464302 proteinWC | cytosol | - | - | -
EX_protein_Cre16.g663900 | -> protein_Cre16.g663900 + 0.0373465 proteinWC | cytosol | - | - | -
EX_protein_Cre04.g227400 | -> protein_Cre04.g227400 + 0.114487 proteinWC | cytosol | - | - | -
EX_protein_Cre09.g387800 | -> protein_Cre09.g387800 + 0.0272728 proteinWC | cytosol | - | - | -
EX_protein_Cre13.g574500 | -> protein_Cre13.g574500 + 0.0324045 proteinWC | cytosol | - | - | -
EX_protein_Cre06.g300700 | -> protein_Cre06.g300700 + 0.028848 proteinWC | cytosol | - | - | -
EX_protein_Cre03.g148750 | -> protein_Cre03.g148750 + 0.0325158 proteinWC | cytosol | - | - | -
EX_protein_Cre12.g484750 | -> protein_Cre12.g484750 + 0.0650118 proteinWC | cytosol | - | - | -
EX_protein_Cre06.g294750 | -> protein_Cre06.g294750 + 0.0414205 proteinWC | cytosol | - | - | -
EX_protein_Cre02.g085450 | -> protein_Cre02.g085450 + 0.041399 proteinWC | cytosol | - | - | -
EX_protein_Cre02.g092600 | -> protein_Cre02.g092600 + 0.0390392 proteinWC | cytosol | - | - | -
EX_protein_Cre01.g015350 | -> protein_Cre01.g015350 + 0.0418417 proteinWC | cytosol | - | - | -
EX_protein_Cre07.g339750 | -> protein_Cre07.g339750 + 0.0601601 proteinWC | cytosol | - | - | -
EX_protein_Cre09.g393150 | -> protein_Cre09.g393150 + 0.122716 proteinWC | cytosol | - | - | -
EX_protein_Cre12.g531200 | -> protein_Cre12.g531200 + 0.13116 proteinWC | cytosol | - | - | -
EX_protein_Cre07.g342150 | -> protein_Cre07.g342150 + 0.0570169 proteinWC | cytosol | - | - | -
EX_protein_Cre02.g082700 | -> protein_Cre02.g082700 + 0.0620603 proteinWC | cytosol | - | - | -
EX_protein_Cre12.g516350 | -> protein_Cre12.g516350 + 0.0403619 proteinWC | cytosol | - | - | -
EX_protein_Cre11.g467753 | -> protein_Cre11.g467753 + 0.0305425 proteinWC | cytosol | - | - | -
EX_protein_Cre07.g346050 | -> protein_Cre07.g346050 + 0.0471801 proteinWC | cytosol | - | - | -
EX_protein_Cre12.g510050 | -> protein_Cre12.g510050 + 0.0471462 proteinWC | cytosol | - | - | -
EX_protein_Cre05.g242000 | -> protein_Cre05.g242000 + 0.0826255 proteinWC | cytosol | - | - | -
EX_protein_Cre06.g306300 | -> protein_Cre06.g306300 + 0.0454348 proteinWC | cytosol | - | - | -
EX_protein_Cre07.g325500 | -> protein_Cre07.g325500 + 0.154169 proteinWC | cytosol | - | - | -
EX_protein_Cre11.g477625 | -> protein_Cre11.g477625 + 0.190111 proteinWC | cytosol | - | - | -
EX_protein_Cre12.g510800 | -> protein_Cre12.g510800 + 0.0463851 proteinWC | cytosol | - | - | -
EX_protein_ChreCp003 | -> protein_ChreCp003 + 0.0765733 proteinWC | cytosol | - | - | -
EX_protein_ChreCp009 | -> protein_ChreCp009 + 0.0319227 proteinWC | cytosol | - | - | -
EX_protein_ChreCp056 | -> protein_ChreCp056 + 0.0524354 proteinWC | cytosol | - | - | -
EX_protein_Cre03.g193950 | -> protein_Cre03.g193950 + 0.0160643 proteinWC | cytosol | - | - | -
EX_protein_Cre02.g091050 | -> protein_Cre02.g091050 + 0.0430048 proteinWC | cytosol | - | - | -
EX_protein_Cre09.g396300 | -> protein_Cre09.g396300 + 0.059763 proteinWC | cytosol | - | - | -
EX_protein_Cre04.g214100 | -> protein_Cre04.g214100 + 0.0191045 proteinWC | cytosol | - | - | -
EX_protein_Cre09.g396401 | -> protein_Cre09.g396401 + 0.0429005 proteinWC | cytosol | - | - | -
EX_protein_Cre12.g538650 | -> protein_Cre12.g538650 + 0.0306383 proteinWC | cytosol | - | - | -
EX_protein_Cre09.g409100 | -> protein_Cre09.g409100 + 0.0305406 proteinWC | cytosol | - | - | -
EX_protein_Cre02.g073700 | -> protein_Cre02.g073700 + 0.0436891 proteinWC | cytosol | - | - | -
EX_protein_Cre02.g076300 | -> protein_Cre02.g076300 + 0.0376441 proteinWC | cytosol | - | - | -
EX_protein_Cre11.g467700 | -> protein_Cre11.g467700 + 0.0427419 proteinWC | cytosol | - | - | -
EX_protein_Cre12.g517700 | -> protein_Cre12.g517700 + 0.0468867 proteinWC | cytosol | - | - | -
EX_protein_Cre14.g608800 | -> protein_Cre14.g608800 + 0.0397466 proteinWC | cytosol | - | - | -
EX_protein_Cre03.g171461 | -> protein_Cre03.g171461 + 0.0677175 proteinWC | cytosol | - | - | -
EX_protein_Cre06.g262450 | -> protein_Cre06.g262450 + 0.0203793 proteinWC | cytosol | - | - | -
EX_protein_Cre09.g396250 | -> protein_Cre09.g396250 + 0.0423101 proteinWC | cytosol | - | - | -
EX_protein_Cre10.g423500 | -> protein_Cre10.g423500 + 0.0288119 proteinWC | cytosol | - | - | -
EX_protein_Cre13.g587100 | -> protein_Cre13.g587100 + 0.0612956 proteinWC | cytosol | - | - | -
EX_protein_Cre07.g353450 | -> protein_Cre07.g353450 + 0.0731734 proteinWC | cytosol | - | - | -
EX_protein_Cre09.g396700 | -> protein_Cre09.g396700 + 0.0454877 proteinWC | cytosol | - | - | -
EX_protein_Cre17.g709850 | -> protein_Cre17.g709850 + 0.0434696 proteinWC | cytosol | - | - | -
EX_protein_Cre06.g278215 | -> protein_Cre06.g278215 + 0.0432804 proteinWC | cytosol | - | - | -
EX_protein_Cre02.g145200 | -> protein_Cre02.g145200 + 0.0794552 proteinWC | cytosol | - | - | -
EX_protein_Cre01.g044800 | -> protein_Cre01.g044800 + 0.0910425 proteinWC | cytosol | - | - | -
EX_protein_Cre09.g396650 | -> protein_Cre09.g396650 + 0.0845599 proteinWC | cytosol | - | - | -
EX_protein_Cre17.g699000 | -> protein_Cre17.g699000 + 0.0856095 proteinWC | cytosol | - | - | -
EX_protein_Cre01.g055408 | -> protein_Cre01.g055408 + 0.0766255 proteinWC | cytosol | - | - | -
EX_protein_Cre13.g565321 | -> protein_Cre13.g565321 + 0.0268758 proteinWC | cytosol | - | - | -
EX_protein_Cre13.g565450 | -> protein_Cre13.g565450 + 0.0574786 proteinWC | cytosol | - | - | -
EX_protein_Cre17.g704850 | -> protein_Cre17.g704850 + 0.0196634 proteinWC | cytosol | - | - | -
EX_protein_Cre10.g456900 | -> protein_Cre10.g456900 + 0.0795094 proteinWC | cytosol | - | - | -
EX_protein_Cre13.g573150 | -> protein_Cre13.g573150 + 0.080354 proteinWC | cytosol | - | - | -
EX_protein_Cre12.g537581 | -> protein_Cre12.g537581 + 0.0556657 proteinWC | cytosol | - | - | -
EX_protein_Cre03.g159800 | -> protein_Cre03.g159800 + 0.0799807 proteinWC | cytosol | - | - | -
EX_protein_Cre14.g621351 | -> protein_Cre14.g621351 + 0.146924 proteinWC | cytosol | - | - | -
EX_protein_Cre10.g436500 | -> protein_Cre10.g436500 + 0.0323038 proteinWC | cytosol | - | - | -
EX_protein_Cre12.g503300 | -> protein_Cre12.g503300 + 0.0679955 proteinWC | cytosol | - | - | -
EX_protein_Cre06.g290000 | -> protein_Cre06.g290000 + 0.0327212 proteinWC | cytosol | - | - | -
EX_protein_Cre06.g276700 | -> protein_Cre06.g276700 + 0.0454809 proteinWC | cytosol | - | - | -
EX_protein_Cre16.g677500 | -> protein_Cre16.g677500 + 0.0239418 proteinWC | cytosol | - | - | -
EX_protein_Cre16.g648850 | -> protein_Cre16.g648850 + 0.0422327 proteinWC | cytosol | - | - | -
EX_protein_Cre01.g053450 | -> protein_Cre01.g053450 + 0.29676 proteinWC | cytosol | - | - | -
EX_protein_Cre02.g117000 | -> protein_Cre02.g117000 + 0.333527 proteinWC | cytosol | - | - | -
EX_protein_Cre06.g300500 | -> protein_Cre06.g300500 + 0.171867 proteinWC | cytosol | - | - | -
EX_protein_Cre07.g320750 | -> protein_Cre07.g320750 + 0.106363 proteinWC | cytosol | - | - | -
EX_protein_Cre09.g387200 | -> protein_Cre09.g387200 + 0.118801 proteinWC | cytosol | - | - | -
EX_protein_Cre12.g527700 | -> protein_Cre12.g527700 + 0.335933 proteinWC | cytosol | - | - | -
EX_protein_Cre12.g547351 | -> protein_Cre12.g547351 + 0.196232 proteinWC | cytosol | - | - | -
EX_protein_Cre13.g607100 | -> protein_Cre13.g607100 + 0.287729 proteinWC | cytosol | - | - | -
EX_protein_Cre14.g628850 | -> protein_Cre14.g628850 + 0.278428 proteinWC | cytosol | - | - | -
EX_protein_Cre03.g161000 | -> protein_Cre03.g161000 + 0.0495537 proteinWC | cytosol | - | - | -
EX_protein_Cre05.g246377 | -> protein_Cre05.g246377 + 0.0420993 proteinWC | cytosol | - | - | -
EX_protein_Cre03.g204601 | -> protein_Cre03.g204601 + 0.0281822 proteinWC | cytosol | - | - | -
EX_protein_Cre03.g184800 | -> protein_Cre03.g184800 + 0.0815267 proteinWC | cytosol | - | - | -
EX_protein_Cre06.g273500 | -> protein_Cre06.g273500 + 0.0489907 proteinWC | cytosol | - | - | -
EX_protein_Cre07.g330600 | -> protein_Cre07.g330600 + 0.0944709 proteinWC | cytosol | - | - | -
EX_protein_Cre04.g224100 | -> protein_Cre04.g224100 + 0.0439978 proteinWC | cytosol | - | - | -
EX_protein_Cre17.g734100 | -> protein_Cre17.g734100 + 0.0500184 proteinWC | cytosol | - | - | -
EX_protein_Cre02.g084950 | -> protein_Cre02.g084950 + 0.0351015 proteinWC | cytosol | - | - | -
EX_protein_Cre08.g377350 | -> protein_Cre08.g377350 + 0.113509 proteinWC | cytosol | - | - | -
EX_protein_Cre09.g394102 | -> protein_Cre09.g394102 + 0.062432 proteinWC | cytosol | - | - | -
EX_protein_Cre12.g531700 | -> protein_Cre12.g531700 + 0.0995392 proteinWC | cytosol | - | - | -
EX_protein_Cre01.g015200 | -> protein_Cre01.g015200 + 0.139244 proteinWC | cytosol | - | - | -
EX_protein_Cre02.g080550 | -> protein_Cre02.g080550 + 0.149745 proteinWC | cytosol | - | - | -
EX_protein_Cre02.g141786 | -> protein_Cre02.g141786 + 0.130615 proteinWC | cytosol | - | - | -
EX_protein_Cre07.g342350 | -> protein_Cre07.g342350 + 0.0891662 proteinWC | cytosol | - | - | -
EX_protein_Cre11.g467673 | -> protein_Cre11.g467673 + 0.148657 proteinWC | cytosol | - | - | -
EX_protein_Cre12.g499250 | -> protein_Cre12.g499250 + 0.0650945 proteinWC | cytosol | - | - | -
EX_protein_Cre12.g509550 | -> protein_Cre12.g509550 + 0.0725443 proteinWC | cytosol | - | - | -
EX_protein_Cre13.g605100 | -> protein_Cre13.g605100 + 0.151594 proteinWC | cytosol | - | - | -
EX_protein_Cre14.g617650 | -> protein_Cre14.g617650 + 0.169002 proteinWC | cytosol | - | - | -
EX_protein_Cre14.g617700 | -> protein_Cre14.g617700 + 0.105783 proteinWC | cytosol | - | - | -
EX_protein_Cre13.g580700 | -> protein_Cre13.g580700 + 0.0572742 proteinWC | cytosol | - | - | -
EX_protein_Cre02.g081550 | -> protein_Cre02.g081550 + 0.0205601 proteinWC | cytosol | - | - | -
EX_protein_Cre08.g377100 | -> protein_Cre08.g377100 + 0.0308519 proteinWC | cytosol | - | - | -
EX_protein_Cre12.g557600 | -> protein_Cre12.g557600 + 0.0259857 proteinWC | cytosol | - | - | -
EX_protein_Cre12.g494850 | -> protein_Cre12.g494850 + 0.0290611 proteinWC | cytosol | - | - | -
EX_protein_Cre07.g325734 | -> protein_Cre07.g325734 + 0.0180416 proteinWC | cytosol | - | - | -
EX_protein_Cre12.g558700 | -> protein_Cre12.g558700 + 0.0419182 proteinWC | cytosol | - | - | -
EX_protein_Cre16.g650550 | -> protein_Cre16.g650550 + 0.01653 proteinWC | cytosol | - | - | -
EX_protein_Cre16.g654300 | -> protein_Cre16.g654300 + 0.0613223 proteinWC | cytosol | - | - | -
EX_protein_Cre13.g592050 | -> protein_Cre13.g592050 + 0.0544325 proteinWC | cytosol | - | - | -
EX_protein_Cre01.g038151 | -> protein_Cre01.g038151 + 0.178319 proteinWC | cytosol | - | - | -
EX_protein_Cre16.g682050 | -> protein_Cre16.g682050 + 0.0339188 proteinWC | cytosol | - | - | -
EX_protein_Cre08.g376100 | -> protein_Cre08.g376100 + 0.0335279 proteinWC | cytosol | - | - | -
EX_protein_Cre06.g273000 | -> protein_Cre06.g273000 + 0.0144803 proteinWC | cytosol | - | - | -
EX_protein_Cre11.g467717 | -> protein_Cre11.g467717 + 0.0350467 proteinWC | cytosol | - | - | -
EX_protein_Cre01.g031550 | -> protein_Cre01.g031550 + 0.0682423 proteinWC | cytosol | - | - | -
EX_protein_Cre09.g391900 | -> protein_Cre09.g391900 + 0.0118355 proteinWC | cytosol | - | - | -
EX_protein_Cre12.g491050 | -> protein_Cre12.g491050 + 0.0449848 proteinWC | cytosol | - | - | -
EX_protein_Cre12.g492950 | -> protein_Cre12.g492950 + 0.0977675 proteinWC | cytosol | - | - | -
EX_protein_Cre12.g509400 | -> protein_Cre12.g509400 + 0.0544358 proteinWC | cytosol | - | - | -
EX_protein_Cre12.g554850 | -> protein_Cre12.g554850 + 0.0161335 proteinWC | cytosol | - | - | -
EX_protein_Cre02.g095089 | -> protein_Cre02.g095089 + 0.0213948 proteinWC | cytosol | - | - | -
EX_protein_Cre12.g499300 | -> protein_Cre12.g499300 + 0.0709092 proteinWC | cytosol | - | - | -
EX_protein_Cre07.g320700 | -> protein_Cre07.g320700 + 0.0880305 proteinWC | cytosol | - | - | -
EX_protein_Cre07.g321150 | -> protein_Cre07.g321150 + 0.0845203 proteinWC | cytosol | - | - | -
EX_protein_Cre07.g348650 | -> protein_Cre07.g348650 + 0.0964559 proteinWC | cytosol | - | - | -
EX_protein_Cre09.g387350 | -> protein_Cre09.g387350 + 0.0881064 proteinWC | cytosol | - | - | -
EX_protein_Cre09.g388650 | -> protein_Cre09.g388650 + 0.0815269 proteinWC | cytosol | - | - | -
EX_protein_Cre13.g564800 | -> protein_Cre13.g564800 + 0.160262 proteinWC | cytosol | - | - | -
EX_protein_Cre16.g649050 | -> protein_Cre16.g649050 + 0.110387 proteinWC | cytosol | - | - | -
EX_protein_Cre16.g688901 | -> protein_Cre16.g688901 + 0.17256 proteinWC | cytosol | - | - | -
EX_protein_Cre03.g145267 | -> protein_Cre03.g145267 + 0.0558033 proteinWC | cytosol | - | - | -
EX_protein_Cre17.g735950 | -> protein_Cre17.g735950 + 0.0344033 proteinWC | cytosol | - | - | -
EX_protein_Cre13.g568950 | -> protein_Cre13.g568950 + 0.0236927 proteinWC | cytosol | - | - | -
EX_protein_Cre10.g465450 | -> protein_Cre10.g465450 + 0.0952625 proteinWC | cytosol | - | - | -
EX_protein_Cre18.g749647 | -> protein_Cre18.g749647 + 0.0192735 proteinWC | cytosol | - | - | -
EX_protein_Cre03.g202113 | -> protein_Cre03.g202113 + 0.0410015 proteinWC | cytosol | - | - | -
EX_protein_Cre08.g364800 | -> protein_Cre08.g364800 + 0.15055 proteinWC | cytosol | - | - | -
EX_protein_Cre02.g107450 | -> protein_Cre02.g107450 + 0.0475434 proteinWC | cytosol | - | - | -
EX_protein_Cre03.g203850 | -> protein_Cre03.g203850 + 0.0499176 proteinWC | cytosol | - | - | -
EX_protein_Cre12.g504950 | -> protein_Cre12.g504950 + 0.0327723 proteinWC | cytosol | - | - | -
EX_protein_Cre12.g545101 | -> protein_Cre12.g545101 + 0.148394 proteinWC | cytosol | - | - | -
EX_protein_Cre12.g519950 | -> protein_Cre12.g519950 + 0.268669 proteinWC | cytosol | - | - | -
EX_protein_Cre16.g652050 | -> protein_Cre16.g652050 + 0.049801 proteinWC | cytosol | - | - | -
EX_protein_Cre06.g271050 | -> protein_Cre06.g271050 + 0.0342737 proteinWC | cytosol | - | - | -
EX_protein_Cre09.g411500 | -> protein_Cre09.g411500 + 0.055708 proteinWC | cytosol | - | - | -
EX_protein_Cre02.g095350 | -> protein_Cre02.g095350 + 0.0599426 proteinWC | cytosol | - | - | -
EX_protein_Cre11.g467550 | -> protein_Cre11.g467550 + 0.0415522 proteinWC | cytosol | - | - | -
EX_protein_Cre06.g287750 | -> protein_Cre06.g287750 + 0.0426273 proteinWC | cytosol | - | - | -
EX_protein_Cre03.g199423 | -> protein_Cre03.g199423 + 0.0437038 proteinWC | cytosol | - | - | -
EX_protein_Cre11.g467778 | -> protein_Cre11.g467778 + 0.0287156 proteinWC | cytosol | - | - | -
EX_protein_Cre02.g079700 | -> protein_Cre02.g079700 + 0.0409564 proteinWC | cytosol | - | - | -
EX_protein_Cre10.g438650 | -> protein_Cre10.g438650 + 0.02744 proteinWC | cytosol | - | - | -
EX_protein_Cre02.g101000 | -> protein_Cre02.g101000 + 0.0333004 proteinWC | cytosol | - | - | -
EX_protein_Cre13.g573800 | -> protein_Cre13.g573800 + 0.0488196 proteinWC | cytosol | - | - | -
EX_protein_Cre13.g590300 | -> protein_Cre13.g590300 + 0.0586522 proteinWC | cytosol | - | - | -
EX_protein_Cre16.g681850 | -> protein_Cre16.g681850 + 0.0515351 proteinWC | cytosol | - | - | -
EX_protein_Cre03.g190750 | -> protein_Cre03.g190750 + 0.029084 proteinWC | cytosol | - | - | -
EX_protein_Cre03.g190800 | -> protein_Cre03.g190800 + 0.0287571 proteinWC | cytosol | - | - | -
EX_protein_Cre13.g570550 | -> protein_Cre13.g570550 + 0.034691 proteinWC | cytosol | - | - | -
EX_protein_Cre12.g509600 | -> protein_Cre12.g509600 + 0.0122834 proteinWC | cytosol | - | - | -
EX_protein_Cre19.g750897 | -> protein_Cre19.g750897 + 0.079226 proteinWC | cytosol | - | - | -
EX_protein_Cre03.g192600 | -> protein_Cre03.g192600 + 0.0218308 proteinWC | cytosol | - | - | -
EX_protein_Cre16.g667850 | -> protein_Cre16.g667850 + 0.0184234 proteinWC | cytosol | - | - | -
EX_protein_Cre06.g308500 | -> protein_Cre06.g308500 + 0.0494932 proteinWC | cytosol | - | - | -
EX_protein_Cre02.g098850 | -> protein_Cre02.g098850 + 0.0532325 proteinWC | cytosol | - | - | -
EX_protein_Cre07.g355600 | -> protein_Cre07.g355600 + 0.0365034 proteinWC | cytosol | - | - | -
EX_protein_Cre08.g368400 | -> protein_Cre08.g368400 + 0.0538731 proteinWC | cytosol | - | - | -
EX_protein_Cre01.g054150 | -> protein_Cre01.g054150 + 0.0569259 proteinWC | cytosol | - | - | -
EX_protein_Cre11.g467524 | -> protein_Cre11.g467524 + 0.0285542 proteinWC | cytosol | - | - | -
EX_protein_Cre02.g093950 | -> protein_Cre02.g093950 + 0.0386387 proteinWC | cytosol | - | - | -
EX_protein_Cre09.g406050 | -> protein_Cre09.g406050 + 0.065196 proteinWC | cytosol | - | - | -
EX_protein_Cre01.g029750 | -> protein_Cre01.g029750 + 0.187448 proteinWC | cytosol | - | - | -
EX_protein_Cre07.g324550 | -> protein_Cre07.g324550 + 0.0455765 proteinWC | cytosol | - | - | -
EX_protein_Cre16.g669150 | -> protein_Cre16.g669150 + 0.0358219 proteinWC | cytosol | - | - | -
EX_protein_Cre16.g669125 | -> protein_Cre16.g669125 + 0.05832 proteinWC | cytosol | - | - | -
EX_protein_Cre08.g370550 | -> protein_Cre08.g370550 + 0.062808 proteinWC | cytosol | - | - | -
EX_protein_Cre10.g434900 | -> protein_Cre10.g434900 + 0.0634936 proteinWC | cytosol | - | - | -
EX_protein_Cre06.g276350 | -> protein_Cre06.g276350 + 0.0115522 proteinWC | cytosol | - | - | -
EX_protein_Cre06.g276450 | -> protein_Cre06.g276450 + 0.0467952 proteinWC | cytosol | - | - | -
EX_protein_Cre12.g557700 | -> protein_Cre12.g557700 + 0.0289698 proteinWC | cytosol | - | - | -
EX_protein_Cre06.g258733 | -> protein_Cre06.g258733 + 0.0738242 proteinWC | cytosol | - | - | -
EX_protein_Cre07.g321700 | -> protein_Cre07.g321700 + 0.0575425 proteinWC | cytosol | - | - | -
EX_protein_Cre12.g543350 | -> protein_Cre12.g543350 + 0.0403807 proteinWC | cytosol | - | - | -
EX_protein_Cre12.g543400 | -> protein_Cre12.g543400 + 0.0403813 proteinWC | cytosol | - | - | -

Subsystem: Exchange